Pathway: Acarbose and validamycin biosynthesis - Hydrogenobaculum sp. SN
KEGG pathway hys00525
Organism: Hydrogenobaculum sp. SN (Prokaryotes > Bacteria > Aquificota > Hydrogenobaculum)
Genes are placed on KEGG's reference pathway by orthology. The organism may not use every step.
Class: Metabolism > Biosynthesis of other secondary metabolites

## Reactions
D-Glucose 1-phosphate => dTDP-glucose. dTTP + D-Glucose 1-phosphate <=> Diphosphate + dTDP-glucose (R02328, EC 2.7.7.24). Catalysed by glucose-1-phosphate thymidylyltransferase: HydSN_1551.
dTDP-glucose => dTDP-4-oxo-6-deoxy-D-glucose. dTDP-glucose <=> dTDP-4-oxo-6-deoxy-D-glucose + H2O (R06513, EC 4.2.1.46). Catalysed by dTDP-glucose 4,6-dehydratase: HydSN_1549.
